One subsystem of 1637507.0 (lanl/friendlyNets), a genome-scale metabolic model of Heliobacterium sp. N15.MGS-306: 7 reactions and 5 genes.
The model file names no subsystems; reactions are grouped by the subsystem or pathway that their identifiers have in BiGG, VMH, KEGG or MetaCyc, so a group may be only a fragment of its pathway.

1. UDP-N-acetylmuramoyl-L-alanyl-D-glutamyl-L-lysine:alanyl-D-alanine, EC 6.3.2.10
   Ala-Ala + UDP-N-acetylmuramoyl-L-alanyl-gamma-D-glutamyl-L-lysine + ATP -> ADP + Phosphate + H+ + UDPMurAc(oyl-L-Ala-D-gamma-Glu-L-Lys-D-Ala-D-Ala)  (cytosol)
   Genes: MBC9783249.1

2. UDPMurAc(oyl-L-Ala-D-gamma-Glu-L-Lys-D-Ala-D-Ala):undecaprenyl-phosphate phospho-N-acetylmuramoyl-pentapeptide-transferase, EC 2.7.8.13
   Undecaprenylphosphate + UDPMurAc(oyl-L-Ala-D-gamma-Glu-L-Lys-D-Ala-D-Ala) <-> MurAc(oyl-L-Ala-D-gamma-Glu-L-Lys-D-Ala-D-Ala)-diphospho- undecaprenol + UMP  (cytosol)
   Genes: MBC9783250.1

3. UDP-N-acetylmuramoyl-L-alanyl-gamma-D-glutamyl-meso-2,6-diaminopimeloyl-D-alanyl-D-alanine:undecaprenyl-phosphate phospho-N-acetylmuramoyl-pentapeptide-transferase, EC 2.7.8.13
   UDP-N-acetylmuramoyl-L-alanyl-D-glutamyl-6-carboxy-L-lysyl-D-alanyl- D-alanine + Undecaprenylphosphate <-> UMP + Undecaprenyl-diphospho-N-acetylmuramoyl-L-alanyl-D-glutamyl-meso-2-6-diaminopimeloyl-D-alanyl-D-alanine  (cytosol)
   Genes: MBC9783250.1

4. UDP-N-acetyl-D-glucosamine:undecaprenyl-diphospho-N-acetylmuramoyl-L-alanyl-gamma-D-glutamyl-meso-2,6-diaminopimeloyl-D-alanyl-D-alanine 4-beta-N-acetylglucosaminlytransferase, EC 2.4.1.227
   UDP-N-acetylglucosamine + Undecaprenyl-diphospho-N-acetylmuramoyl-L-alanyl-D-glutamyl-meso-2-6-diaminopimeloyl-D-alanyl-D-alanine <-> UDP + Undecaprenyl-diphospho-N-acetylmuramoyl--N-acetylglucosamine-L-ala-D-glu-meso-2-6-diaminopimeloyl-D-ala-D-ala  (cytosol)
   Genes: MBC9783253.1

5. UDP-N-acetyl-D-glucosamine:N-acetyl-alpha-D-muramyl(oyl-L-Ala-gamma-D-Glu-L-Lys-D-Ala-D-Ala)-diphosphoundecaprenol 4-beta-N-acetylglucosaminlytransferase, EC 2.4.1.227
   UDP-N-acetylglucosamine + MurAc(oyl-L-Ala-D-gamma-Glu-L-Lys-D-Ala-D-Ala)-diphospho- undecaprenol <-> UDP + Undecaprenyl-diphospho-N-acetylmuramoyl-(N-acetylglucosamine)-L-alanyl-gamma-D-glutamyl-L-lysyl-D-alanyl-D-alanine  (cytosol)
   Genes: MBC9783253.1

6. Undecaprenyl-diphospho-N-acetylmuramoyl-(N-acetylglucosamine)-L-alanyl-gamma-D-glutamyl-L-lysyl-D-alanyl-D-alanine:ammonia ligase (ADP-forming), EC 6.3.5.-
   Undecaprenyl-diphospho-N-acetylmuramoyl-(N-acetylglucosamine)-L-alanyl-gamma-D-glutamyl-L-lysyl-D-alanyl-D-alanine + ATP + NH3 -> Undecaprenyl-diphospho-N-acetylmuramoyl-(N-acetylglucosamine)-L-alanyl-D-isoglutaminyl-L-lysyl-D-alanyl-D-alanine + ADP + Phosphate + H+  (cytosol)
   Genes: MBC9786002.1

7. Undecaprenyl-diphosphate phosphohydrolase, EC 3.6.1.27
   H2O + Bactoprenyl diphosphate -> Phosphate + 2 H+ + Undecaprenylphosphate  (cytosol)
   Genes: MBC9783616.1

Subsystem: Peptidoglycan biosynthesis